Pathway: Biosynthesis of nucleotide sugars - Thermofilum adornatum 1910b
KEGG pathway thb01250
Organism: Thermofilum adornatum 1910b (Prokaryotes > Archaea > Thermoproteota > Thermofilum)
Genes are placed on KEGG's reference pathway by orthology. The organism may not use every step.
Class: Pathway map

dTDP-L-Rha biosynthesis, Glc-1P => dTDP-L-Rha (module M00793, complete in this genome):
1) D-Glucose 1-phosphate => dTDP-glucose. dTTP + D-Glucose 1-phosphate <=> Diphosphate + dTDP-glucose (R02328, EC 2.7.7.24). Catalysed by glucose-1-phosphate thymidylyltransferase: N186_01345, N186_07935.
2) dTDP-glucose => dTDP-4-oxo-6-deoxy-D-glucose. dTDP-glucose <=> dTDP-4-oxo-6-deoxy-D-glucose + H2O (R06513, EC 4.2.1.46). Catalysed by dTDP-glucose 4,6-dehydratase: N186_07940.
3) dTDP-4-oxo-6-deoxy-D-glucose <=> dTDP-4-dehydro-beta-L-rhamnose (R06514, EC 5.1.3.13). Catalysed by dTDP-4-dehydrorhamnose 3,5-epimerase: N186_07950.
4) dTDP-4-dehydro-beta-L-rhamnose => dTDP-L-rhamnose. dTDP-L-rhamnose + NADP+ <=> dTDP-4-dehydro-beta-L-rhamnose + NADPH + H+ (R02777, EC 1.1.1.133). Catalysed by dTDP-4-dehydrorhamnose reductase: N186_07945.

UDP-Glc biosynthesis, Glc => UDP-Glc (module M00549, complete in this genome):
1) alpha-D-Glucose => alpha-D-Glucose 6-phosphate. ATP + alpha-D-Glucose <=> ADP + alpha-D-Glucose 6-phosphate (R01786, EC 2.7.1.2). Catalysed by glucokinase: N186_06060.
2) alpha-D-Glucose 6-phosphate => D-Glucose 1-phosphate. D-Glucose 1-phosphate <=> alpha-D-Glucose 6-phosphate (R00959, EC 5.4.2.2). Catalysed by phosphomannomutase / phosphoglucomutase: N186_05665.
3) D-Glucose 1-phosphate => UDP-glucose. UTP + D-Glucose 1-phosphate <=> Diphosphate + UDP-glucose (R00289, EC 2.7.7.9). Catalysed by UTP--glucose-1-phosphate uridylyltransferase: N186_00755.

GDP-Man biosynthesis, Fru-6P => GDP-Man (module M01000, complete in this genome):
1) D-Fructose 6-phosphate <=> D-Mannose 6-phosphate. D-Mannose 6-phosphate <=> D-Fructose 6-phosphate (R00772, EC 5.3.1.8). Catalysed by glucose/mannose-6-phosphate isomerase: N186_04625.
2) D-Mannose 6-phosphate <=> D-Mannose 1-phosphate (R01818, EC 5.4.2.8). Catalysed by phosphomannomutase / phosphoglucomutase: N186_05665.
3) D-Mannose 1-phosphate => GDP-mannose. GTP + D-Mannose 1-phosphate <=> Diphosphate + GDP-mannose (R00885, EC 2.7.7.13). Catalysed by mannose-1-phosphate guanylyltransferase: N186_01485, N186_05670.

UDP-Gal biosynthesis, Gal => UDP-Gal (module M00554, complete in this genome):
1) alpha-D-Galactose => alpha-D-Galactose 1-phosphate. ATP + alpha-D-Galactose <=> ADP + alpha-D-Galactose 1-phosphate (R01092, EC 2.7.1.6). Catalysed by galactokinase: N186_06780.
2) alpha-D-Galactose 1-phosphate => UDP-alpha-D-galactose. UDP-glucose + alpha-D-Galactose 1-phosphate <=> D-Glucose 1-phosphate + UDP-alpha-D-galactose (R00955, EC 2.7.7.12). Catalysed by UDPglucose--hexose-1-phosphate uridylyltransferase: N186_02160, N186_06770.

Further reactions:
- D-Fructose 6-phosphate => D-Glucosamine 6-phosphate. L-Glutamine + D-Fructose 6-phosphate <=> L-Glutamate + D-Glucosamine 6-phosphate (R00768, EC 2.6.1.16). Catalysed by glutamine---fructose-6-phosphate transaminase (isomerizing): N186_01340, N186_06675.
- UDP-2-acetamido-3-amino-2,3-dideoxy-alpha-D-glucuronate => UDP-2,3-diacetamido-2,3-dideoxy-alpha-D-glucuronate. Acetyl-CoA + UDP-2-acetamido-3-amino-2,3-dideoxy-alpha-D-glucuronate <=> CoA + UDP-2,3-diacetamido-2,3-dideoxy-alpha-D-glucuronate (R10100, EC 2.3.1.201). Catalysed by UDP-2-acetamido-3-amino-2,3-dideoxy-glucuronate N-acetyltransferase: N186_05770.
- UDP-2,3-diacetamido-2,3-dideoxy-alpha-D-glucuronate <=> UDP-2,3-diacetamido-2,3-dideoxy-alpha-D-mannuronate (R09600, EC 5.1.3.23). Catalysed by UDP-GlcNAc3NAcA epimerase: N186_08030.
- GDP-4-dehydro-6-deoxy-D-mannose => GDP-4-amino-4,6-dideoxy-alpha-D-mannose. GDP-4-amino-4,6-dideoxy-alpha-D-mannose + 2-Oxoglutarate <=> GDP-4-dehydro-6-deoxy-D-mannose + L-Glutamate (R10460, EC 2.6.1.102). Catalysed by perosamine synthetase: N186_01470.
- UDP-glucose <=> UDP-alpha-D-galactose (R00291, EC 5.1.3.2). Catalysed by UDP-glucose 4-epimerase: N186_07040, N186_08950.
- alpha-D-Glucose 6-phosphate <=> D-Fructose 6-phosphate (R13199, EC 5.3.1.9). Catalysed by glucose/mannose-6-phosphate isomerase: N186_04625.

Modules complete in this genome:
- UDP-Glc biosynthesis, Glc => UDP-Glc (M00549)
- UDP-Gal biosynthesis, Gal => UDP-Gal (M00554)
- dTDP-L-Rha biosynthesis, Glc-1P => dTDP-L-Rha (M00793)
- GDP-Man biosynthesis, Fru-6P => GDP-Man (M01000)
